AGORA2 Akkermansia sp KLE1797: Purine synthesis
Organism: Akkermansia sp KLE1797
11 reactions and 10 genes.

1. adenylsuccinate lyase, EC 4.3.2.2
   N6-(1,2-Dicarboxyethyl)-AMP <=> AMP + Fumarate  (cytosol)
   Genes: HMPREF3038_RS10540

2. adenylosuccinate lyase, EC 4.3.2.2
   (S)-2-[5-Amino-1-(5-phospho-D-ribosyl)imidazole-4-carboxamido]succinate <=> 5-Amino-1-(5-Phospho-D-ribosyl)imidazole-4-carboxamide + Fumarate  (cytosol)
   Genes: HMPREF3038_RS10540

3. Phosphoribosylaminoimidazolecarboxamide Formyltransferase, EC 2.1.2.3
   10-Formyltetrahydrofolate + 5-Amino-1-(5-Phospho-D-ribosyl)imidazole-4-carboxamide <=> 5-Formamido-1-(5-phospho-D-ribosyl)imidazole-4-carboxamide + 5,6,7,8-Tetrahydrofolate  (cytosol)
   Genes: HMPREF3038_RS06170 and HMPREF3038_RS06170

4. IMP Cyclohydrolase, EC 2.1.2.3, 3.5.4.10
   Water + IMP <=> 5-Formamido-1-(5-phospho-D-ribosyl)imidazole-4-carboxamide  (cytosol)
   Genes: HMPREF3038_RS06170 and HMPREF3038_RS06170

5. Glutamine Phosphoribosyldiphosphate Amidotransferase, EC 2.4.2.14
   L-glutamine + Water + 5-Phospho-alpha-D-ribose 1-diphosphate => L-glutamate + Diphosphate + 5-Phospho-beta-D-ribosylamine  (cytosol)
   Genes: HMPREF3038_RS07315

6. phosphoribosylglycinamide synthetase, EC 6.3.4.13
   ATP + Glycine + 5-Phospho-beta-D-ribosylamine => ADP + N1-(5-Phospho-D-ribosyl)glycinamide + proton + hydrogenphosphate  (cytosol)
   Genes: HMPREF3038_RS05695

7. phosphoribosylglycinamide formyltransferase, irreversible, EC 2.1.2.2
   10-Formyltetrahydrofolate + N1-(5-Phospho-D-ribosyl)glycinamide => N2-Formyl-N1-(5-phospho-D-ribosyl)glycinamide + proton + 5,6,7,8-Tetrahydrofolate  (cytosol)
   Genes: HMPREF3038_RS00525

8. Phosphoribosylformylglycinamidine Synthase, EC 6.3.5.3
   ATP + N2-Formyl-N1-(5-phospho-D-ribosyl)glycinamide + L-glutamine + Water => ADP + 2-(Formamido)-N1-(5-phospho-D-ribosyl)acetamidine + L-glutamate + proton + hydrogenphosphate  (cytosol)
   Genes: HMPREF3038_RS09330 and HMPREF3038_RS09330 and HMPREF3038_RS09335

9. phosphoribosylaminoimidazole synthase, EC 6.3.3.1
   ATP + 2-(Formamido)-N1-(5-phospho-D-ribosyl)acetamidine => ADP + 5-amino-1-(5-phospho-D-ribosyl)imidazole + 2 proton + hydrogenphosphate  (cytosol)
   Genes: HMPREF3038_RS07310

10. Phosphoribosylaminoimidazole carboxylase, EC 4.1.1.21
   5-amino-1-(5-phospho-D-ribosyl)imidazole + ATP + Bicarbonate => 5-amino-1-(5-phospho-D-ribosyl)imidazole-4-carboxylate + ADP + proton + hydrogenphosphate  (cytosol)
   Genes: HMPREF3038_RS12500 and unknown gene

11. phosphoribosylaminoimidazolesuccinocarboxamide synthase, EC 6.3.2.6
   5-amino-1-(5-phospho-D-ribosyl)imidazole-4-carboxylate + L-aspartate + ATP => (S)-2-[5-Amino-1-(5-phospho-D-ribosyl)imidazole-4-carboxamido]succinate + ADP + proton + hydrogenphosphate  (cytosol)
   Genes: HMPREF3038_RS09320

Genes: HMPREF3038_RS10540, HMPREF3038_RS06170, HMPREF3038_RS12500, HMPREF3038_RS00525, HMPREF3038_RS07315, HMPREF3038_RS05695, HMPREF3038_RS07310, HMPREF3038_RS09320, HMPREF3038_RS09330, HMPREF3038_RS09335